# Monobactam biosynthesis - Ochrobactrum sp. BTU1
KEGG pathway occ00261
Organism: Ochrobactrum sp. BTU1 (Prokaryotes > Bacteria > Alphaproteobacteria > Ochrobactrum)
The steps and any description are KEGG's general ones. This genome's genes are matched to them by orthology.
Only part of this genome's gene assignments is listed here.
Class: Metabolism > Biosynthesis of other secondary metabolites

Monobactams are beta-lactam antibiotics containing a monocyclic beta-lactam nucleus, which is structurally different from penicillin and cephalosporin core structures with another fused ring. This diagram shows biosynthesis of nocardicin A, a naturally occurring monobactam, via the pentapeptide formed by condensation of L-4-hydroxyphenylglycine (L-pHPG), L-arginine and L-serine. Other naturally occurring monobactams are also shown but the biosynthetic pathway is not yet fully characterized. Sulfazecin and other 3-aminomonobactamic acid derivatives are derived from serine or threonine, and tabtoxinine-beta-lactam is a phytotoxin. Aztreonam, a synthetic monobactam originally isolated as SQ 26,180 from Chromobacterium violaceum, is the first clinically used monobactam.

Reactions:
  Sulfate => Adenylyl sulfate. ATP + Sulfate <=> Diphosphate + Adenylyl sulfate (R00529, EC 2.7.7.4). Catalysed by bifunctional enzyme CysN/CysC: cysN (KMS41_00940); sulfate adenylyltransferase subunit 2: cysD (KMS41_00935).
  (2S,4S)-4-Hydroxy-2,3,4,5-tetrahydrodipicolinate => 2,3,4,5-Tetrahydrodipicolinate. 2,3,4,5-Tetrahydrodipicolinate + NAD+ + H2O <=> (2S,4S)-4-Hydroxy-2,3,4,5-tetrahydrodipicolinate + NADH + H+ (R04198, EC 1.17.1.8). Catalysed by 4-hydroxy-tetrahydrodipicolinate reductase: dapB (KMS41_08635).
  (2S,4S)-4-Hydroxy-2,3,4,5-tetrahydrodipicolinate => 2,3,4,5-Tetrahydrodipicolinate. 2,3,4,5-Tetrahydrodipicolinate + NADP+ + H2O <=> (2S,4S)-4-Hydroxy-2,3,4,5-tetrahydrodipicolinate + NADPH + H+ (R04199, EC 1.17.1.8). Catalysed by 4-hydroxy-tetrahydrodipicolinate reductase: dapB.

Other genes on the map:
  KMS41_18195: aspartate-semialdehyde dehydrogenase [K00133; EC 1.2.1.11]
